Biosynthesis of secondary metabolites - Microbacterium jiangjiandongii (part 1 of 2)
KEGG pathway mji01110
Organism: Microbacterium jiangjiandongii (Prokaryotes > Bacteria > Actinomycetota > Microbacterium)
Genes are placed on KEGG's reference pathway by orthology. The organism may not use every step.
Only part of this genome's gene assignments is listed here.
Class: Pathway map

## Valine/isoleucine biosynthesis, pyruvate => valine / 2-oxobutanoate => isoleucine (module M00019, complete in this genome)
1) Pyruvate <=> (S)-2-Acetolactate. (S)-2-Acetolactate + CO2 <=> 2 Pyruvate (R00226, EC 2.2.1.6). Catalysed by acetolactate synthase I/III small subunit: ilvN (QNO14_08115).
2) (S)-2-Acetolactate <=> 3-Hydroxy-3-methyl-2-oxobutanoic acid (R05071, EC 1.1.1.86). Catalysed by ketol-acid reductoisomerase: ilvC (QNO14_08110).
3) 3-Hydroxy-3-methyl-2-oxobutanoic acid <=> (R)-2,3-Dihydroxy-3-methylbutanoate. (R)-2,3-Dihydroxy-3-methylbutanoate + NADP+ <=> 3-Hydroxy-3-methyl-2-oxobutanoic acid + NADPH + H+ (R04440, EC 1.1.1.86). Catalysed by ketol-acid reductoisomerase: ilvC.
- Alternative to steps 2-3: (S)-2-Acetolactate => (R)-2,3-Dihydroxy-3-methylbutanoate. (R)-2,3-Dihydroxy-3-methylbutanoate + NADP+ <=> (S)-2-Acetolactate + NADPH + H+ (R04439, EC 1.1.1.86). Catalysed by ketol-acid reductoisomerase: ilvC.
4) (R)-2,3-Dihydroxy-3-methylbutanoate <=> 3-Methyl-2-oxobutanoic acid. (R)-2,3-Dihydroxy-3-methylbutanoate <=> 3-Methyl-2-oxobutanoic acid + H2O (R04441, EC 4.2.1.9). Catalysed by dihydroxy-acid dehydratase: ilvD (QNO14_08125).
5) 3-Methyl-2-oxobutanoic acid <=> L-Valine. Reaction R01214.
6) New starting compound: 2-Oxobutanoate <=> (S)-2-Aceto-2-hydroxybutanoate. Pyruvate + 2-Oxobutanoate <=> (S)-2-Aceto-2-hydroxybutanoate + CO2 (R08648, EC 2.2.1.6). Catalysed by acetolactate synthase I/III small subunit: ilvN.
7) (S)-2-Aceto-2-hydroxybutanoate <=> (R)-3-Hydroxy-3-methyl-2-oxopentanoate (R05069, EC 1.1.1.86). Catalysed by ketol-acid reductoisomerase: ilvC.
8) (R)-3-Hydroxy-3-methyl-2-oxopentanoate <=> (R)-2,3-Dihydroxy-3-methylpentanoate. (R)-2,3-Dihydroxy-3-methylpentanoate + NADP+ <=> (R)-3-Hydroxy-3-methyl-2-oxopentanoate + NADPH + H+ (R05068, EC 1.1.1.86). Catalysed by ketol-acid reductoisomerase: ilvC.
9) (R)-2,3-Dihydroxy-3-methylpentanoate <=> (S)-3-Methyl-2-oxopentanoic acid. (R)-2,3-Dihydroxy-3-methylpentanoate <=> (S)-3-Methyl-2-oxopentanoic acid + H2O (R05070, EC 4.2.1.9). Catalysed by dihydroxy-acid dehydratase: ilvD.
10) (S)-3-Methyl-2-oxopentanoic acid <=> L-Isoleucine. Reaction R02199.

## C5 isoprenoid biosynthesis, non-mevalonate pathway (module M00096, complete in this genome)
1) D-Glyceraldehyde 3-phosphate + Pyruvate <=> 1-Deoxy-D-xylulose 5-phosphate. Pyruvate + D-Glyceraldehyde 3-phosphate <=> 1-Deoxy-D-xylulose 5-phosphate + CO2 (R05636, EC 2.2.1.7). Catalysed by 1-deoxy-D-xylulose-5-phosphate synthase: dxs (QNO14_06510).
2) 1-Deoxy-D-xylulose 5-phosphate <=> 2-C-Methyl-D-erythritol 4-phosphate. 2-C-Methyl-D-erythritol 4-phosphate + NADP+ <=> 1-Deoxy-D-xylulose 5-phosphate + NADPH + H+ (R05688, EC 1.1.1.267). Catalysed by 1-deoxy-D-xylulose-5-phosphate reductoisomerase: dxr (QNO14_04005).
3) 2-C-Methyl-D-erythritol 4-phosphate <=> 4-(Cytidine 5'-diphospho)-2-C-methyl-D-erythritol. 2-C-Methyl-D-erythritol 4-phosphate + CTP <=> 4-(Cytidine 5'-diphospho)-2-C-methyl-D-erythritol + Diphosphate (R05633, EC 2.7.7.60). Catalysed by 2-C-methyl-D-erythritol 4-phosphate cytidylyltransferase / 2-C-methyl-D-erythritol 2,4-cyclodiphosphate synthase: ispD (QNO14_10595).
4) 4-(Cytidine 5'-diphospho)-2-C-methyl-D-erythritol <=> 2-Phospho-4-(cytidine 5'-diphospho)-2-C-methyl-D-erythritol. Reaction R05634.
5) 2-Phospho-4-(cytidine 5'-diphospho)-2-C-methyl-D-erythritol <=> 2-C-Methyl-D-erythritol 2,4-cyclodiphosphate. 2-Phospho-4-(cytidine 5'-diphospho)-2-C-methyl-D-erythritol <=> 2-C-Methyl-D-erythritol 2,4-cyclodiphosphate + CMP (R05637, EC 4.6.1.12). Catalysed by 2-C-methyl-D-erythritol 4-phosphate cytidylyltransferase / 2-C-methyl-D-erythritol 2,4-cyclodiphosphate synthase: ispD.
6) 2-C-Methyl-D-erythritol 2,4-cyclodiphosphate <=> 1-Hydroxy-2-methyl-2-butenyl 4-diphosphate. 2-C-Methyl-D-erythritol 2,4-cyclodiphosphate + 2 Reduced ferredoxin <=> 1-Hydroxy-2-methyl-2-butenyl 4-diphosphate + H2O + 2 Oxidized ferredoxin (R08689, EC 1.17.7.1). Catalysed by (E)-4-hydroxy-3-methylbut-2-enyl-diphosphate synthase: ispG (QNO14_04055). Alternatively: 1-Hydroxy-2-methyl-2-butenyl 4-diphosphate + H2O + Oxidized flavodoxin <=> 2-C-Methyl-D-erythritol 2,4-cyclodiphosphate + Reduced flavodoxin (R10859, EC 1.17.7.3). Catalysed by (E)-4-hydroxy-3-methylbut-2-enyl-diphosphate synthase: ispG.
7) 1-Hydroxy-2-methyl-2-butenyl 4-diphosphate <=> Isopentenyl diphosphate. Reaction R05884.
8) Isopentenyl diphosphate <=> Dimethylallyl diphosphate (R01123, EC 5.3.3.2). Catalysed by isopentenyl-diphosphate Delta-isomerase: idi (QNO14_08505).

## Histidine biosynthesis, PRPP => histidine (module M00026, complete in this genome)
1) 5-Phospho-alpha-D-ribose 1-diphosphate <=> 1-(5-Phospho-D-ribosyl)-ATP. 1-(5-Phospho-D-ribosyl)-ATP + Diphosphate <=> ATP + 5-Phospho-alpha-D-ribose 1-diphosphate (R01071, EC 2.4.2.17). Catalysed by ATP phosphoribosyltransferase: hisG (QNO14_06135).
2) 1-(5-Phospho-D-ribosyl)-ATP <=> Phosphoribosyl-AMP. Reaction R04035.
3) Phosphoribosyl-AMP <=> 5-(5-Phospho-D-ribosylaminoformimino)-1-(5-phosphoribosyl)-imidazole-4-carboxamide. Phosphoribosyl-AMP + H2O <=> 5-(5-Phospho-D-ribosylaminoformimino)-1-(5-phosphoribosyl)-imidazole-4-carboxamide (R04037, EC 3.5.4.19). Catalysed by phosphoribosyl-AMP cyclohydrolase: hisI (QNO14_06125).
4) 5-(5-Phospho-D-ribosylaminoformimino)-1-(5-phosphoribosyl)-imidazole-4-carboxamide <=> N-(5'-Phospho-D-1'-ribulosylformimino)-5-amino-1-(5''-phospho-D-ribosyl)-4-imidazolecarboxamide. Reaction R04640.
5) N-(5'-Phospho-D-1'-ribulosylformimino)-5-amino-1-(5''-phospho-D-ribosyl)-4-imidazolecarboxamide <=> D-erythro-1-(Imidazol-4-yl)glycerol 3-phosphate. N-(5'-Phospho-D-1'-ribulosylformimino)-5-amino-1-(5''-phospho-D-ribosyl)-4-imidazolecarboxamide + L-Glutamine <=> D-erythro-1-(Imidazol-4-yl)glycerol 3-phosphate + 1-(5'-Phosphoribosyl)-5-amino-4-imidazolecarboxamide + L-Glutamate (R04558, EC 4.3.2.10). Catalysed by imidazole glycerol-phosphate synthase subunit HisF: hisF (QNO14_06130); imidazole glycerol-phosphate synthase subunit HisH: hisH (QNO14_04525).
6) D-erythro-1-(Imidazol-4-yl)glycerol 3-phosphate <=> 3-(Imidazol-4-yl)-2-oxopropyl phosphate. Reaction R03457.
7) 3-(Imidazol-4-yl)-2-oxopropyl phosphate <=> L-Histidinol phosphate. Reaction R03243.
8) L-Histidinol phosphate <=> L-Histidinol. Reaction R03013.
9) L-Histidinol <=> L-Histidinal. L-Histidinol + NAD+ <=> L-Histidinal + NADH + H+ (R03012, EC 1.1.1.23). Catalysed by histidinol dehydrogenase: hisD (QNO14_05335).
10) L-Histidinal <=> L-Histidine. L-Histidinal + H2O + NAD+ <=> L-Histidine + NADH + H+ (R01163, EC 1.1.1.23). Catalysed by histidinol dehydrogenase: hisD.

## Ornithine-ammonia cycle (module M00978, complete in this genome)
1) Ammonia <=> L-Glutamine. ATP + L-Glutamate + Ammonia <=> ADP + Orthophosphate + L-Glutamine (R00253, EC 6.3.1.2). Catalysed by glutamine synthetase: glnA (QNO14_06625), glnA (QNO14_06920).
2) L-Glutamine <=> Carbamoyl phosphate. 2 ATP + L-Glutamine + HCO3- + H2O <=> 2 ADP + Orthophosphate + L-Glutamate + Carbamoyl phosphate (R00575, EC 6.3.5.5). Catalysed by carbamoyl-phosphate synthase large subunit: carB (QNO14_06195); carbamoyl-phosphate synthase small subunit: carA (QNO14_06200).
3) Carbamoyl phosphate <=> L-Citrulline. Carbamoyl phosphate + L-Ornithine <=> Orthophosphate + L-Citrulline (R01398, EC 2.1.3.3). Catalysed by ornithine carbamoyltransferase: argF (QNO14_04625).
4) L-Citrulline <=> N-(L-Arginino)succinate. ATP + L-Citrulline + L-Aspartate <=> AMP + Diphosphate + N-(L-Arginino)succinate (R01954, EC 6.3.4.5). Catalysed by argininosuccinate synthase: argG (QNO14_00235).
5) N-(L-Arginino)succinate <=> L-Arginine. N-(L-Arginino)succinate <=> Fumarate + L-Arginine (R01086, EC 4.3.2.1). Catalysed by argininosuccinate lyase: argH (QNO14_04635).
6) L-Arginine <=> CO2 + Ammonia. Reaction R13308.

## C10-C20 isoprenoid biosynthesis, bacteria (module M00364, complete in this genome)
1) Dimethylallyl diphosphate + Isopentenyl diphosphate <=> Geranyl diphosphate. Dimethylallyl diphosphate + Isopentenyl diphosphate <=> Diphosphate + Geranyl diphosphate (R01658, EC 2.5.1.1). Catalysed by geranylgeranyl diphosphate synthase, type I: QNO14_05210.
2) Geranyl diphosphate + Isopentenyl diphosphate <=> trans,trans-Farnesyl diphosphate. Geranyl diphosphate + Isopentenyl diphosphate <=> Diphosphate + trans,trans-Farnesyl diphosphate (R02003, EC 2.5.1.10). Catalysed by geranylgeranyl diphosphate synthase, type I: QNO14_05210.
3) trans,trans-Farnesyl diphosphate + Isopentenyl diphosphate <=> Geranylgeranyl diphosphate. trans,trans-Farnesyl diphosphate + Isopentenyl diphosphate <=> Diphosphate + Geranylgeranyl diphosphate (R02061, EC 2.5.1.29). Catalysed by geranylgeranyl diphosphate synthase, type I: QNO14_05210.

## Glyoxylate cycle (module M00012, complete in this genome)
1) Acetyl-CoA + Oxaloacetate <=> Citrate. Reaction R00351.
2) Citrate <=> cis-Aconitate. Citrate <=> cis-Aconitate + H2O (R01325, EC 4.2.1.3). Catalysed by aconitate hydratase A / 2-methylisocitrate dehydratase: acnA (QNO14_06515).
3) cis-Aconitate <=> Isocitrate. Isocitrate <=> cis-Aconitate + H2O (R01900, EC 4.2.1.3). Catalysed by aconitate hydratase A / 2-methylisocitrate dehydratase: acnA.
4) Isocitrate <=> Glyoxylate. Reaction R00479.
5) Acetyl-CoA + Glyoxylate <=> (S)-Malate. (S)-Malate + CoA <=> Acetyl-CoA + H2O + Glyoxylate (R00472, EC 2.3.3.9). Catalysed by malate synthase: aceB (QNO14_11665).
6) (S)-Malate <=> Oxaloacetate. Reaction R00342.

## Leucine biosynthesis, 2-oxoisovalerate => 2-oxoisocaproate (module M00432, complete in this genome)
1) 3-Methyl-2-oxobutanoic acid + Acetyl-CoA <=> alpha-Isopropylmalate. alpha-Isopropylmalate + CoA <=> Acetyl-CoA + 3-Methyl-2-oxobutanoic acid + H2O (R01213, EC 2.3.3.13). Catalysed by 2-isopropylmalate synthase: leuA (QNO14_07115).
2) alpha-Isopropylmalate <=> (2R,3S)-3-Isopropylmalate. alpha-Isopropylmalate <=> 2-Isopropylmaleate + H2O (R03968, EC 4.2.1.33). Catalysed by 3-isopropylmalate/(R)-2-methylmalate dehydratase large subunit: leuC (QNO14_07965); 3-isopropylmalate/(R)-2-methylmalate dehydratase small subunit: leuD (QNO14_07960). Then: (2R,3S)-3-Isopropylmalate <=> 2-Isopropylmaleate + H2O (R04001, EC 4.2.1.33). Catalysed by 3-isopropylmalate/(R)-2-methylmalate dehydratase large subunit: leuC; 3-isopropylmalate/(R)-2-methylmalate dehydratase small subunit: leuD.
3) (2R,3S)-3-Isopropylmalate => 4-Methyl-2-oxopentanoate. Reaction R04426 then R01652.

## dTDP-L-Rha biosynthesis, Glc-1P => dTDP-L-Rha (module M00793, complete in this genome)
1) D-Glucose 1-phosphate <=> dTDP-glucose. Reaction R02328.
2) dTDP-glucose <=> dTDP-4-oxo-6-deoxy-D-glucose. dTDP-glucose <=> dTDP-4-oxo-6-deoxy-D-glucose + H2O (R06513, EC 4.2.1.46). Catalysed by dTDP-glucose 4,6-dehydratase: rfbB (QNO14_03240).
3) dTDP-4-oxo-6-deoxy-D-glucose <=> dTDP-4-dehydro-beta-L-rhamnose (R06514, EC 5.1.3.13). Catalysed by dTDP-4-dehydrorhamnose 3,5-epimerase/reductase: rfbD (QNO14_03235).
4) dTDP-4-dehydro-beta-L-rhamnose <=> dTDP-L-rhamnose. dTDP-L-rhamnose + NADP+ <=> dTDP-4-dehydro-beta-L-rhamnose + NADPH + H+ (R02777, EC 1.1.1.133). Catalysed by dTDP-4-dehydrorhamnose 3,5-epimerase/reductase: rfbD.

## Cysteine biosynthesis, serine => cysteine (module M00021, complete in this genome)
1) L-Serine <=> O-Acetyl-L-serine. L-Serine + Acetyl-CoA <=> O-Acetyl-L-serine + CoA (R00586, EC 2.3.1.30). Catalysed by serine O-acetyltransferase: cysE (QNO14_03875).
2) O-Acetyl-L-serine + Hydrogen sulfide <=> L-Cysteine. O-Acetyl-L-serine + Hydrogen sulfide <=> L-Cysteine + Acetate (R00897, EC 2.5.1.47). Catalysed by cysteine synthase: cysK (QNO14_03880).

## Lysine biosynthesis, DAP aminotransferase pathway, aspartate => lysine (module M00527, partly present)
1) L-Aspartate <=> 4-Phospho-L-aspartate. Reaction R00480.
2) 4-Phospho-L-aspartate <=> L-Aspartate 4-semialdehyde. L-Aspartate 4-semialdehyde + Orthophosphate + NADP+ <=> 4-Phospho-L-aspartate + NADPH + H+ (R02291, EC 1.2.1.11). Catalysed by aspartate-semialdehyde dehydrogenase: QNO14_11000.
3) L-Aspartate 4-semialdehyde <=> (2S,4S)-4-Hydroxy-2,3,4,5-tetrahydrodipicolinate. L-Aspartate 4-semialdehyde + Pyruvate <=> (2S,4S)-4-Hydroxy-2,3,4,5-tetrahydrodipicolinate + H2O (R10147, EC 4.3.3.7). Catalysed by 4-hydroxy-tetrahydrodipicolinate synthase: dapA (QNO14_04420).
4) (2S,4S)-4-Hydroxy-2,3,4,5-tetrahydrodipicolinate <=> 2,3,4,5-Tetrahydrodipicolinate. 2,3,4,5-Tetrahydrodipicolinate + NAD+ + H2O <=> (2S,4S)-4-Hydroxy-2,3,4,5-tetrahydrodipicolinate + NADH + H+ (R04198, EC 1.17.1.8). Catalysed by 4-hydroxy-tetrahydrodipicolinate reductase: dapB (QNO14_04370). Alternatively: 2,3,4,5-Tetrahydrodipicolinate + NADP+ + H2O <=> (2S,4S)-4-Hydroxy-2,3,4,5-tetrahydrodipicolinate + NADPH + H+ (R04199, EC 1.17.1.8). Catalysed by 4-hydroxy-tetrahydrodipicolinate reductase: dapB.
5) 2,3,4,5-Tetrahydrodipicolinate <=> LL-2,6-Diaminoheptanedioate. Reaction R07613.
6) LL-2,6-Diaminoheptanedioate <=> meso-2,6-Diaminoheptanedioate (R02735, EC 5.1.1.7). Catalysed by diaminopimelate epimerase: dapF (QNO14_04475).
7) meso-2,6-Diaminoheptanedioate <=> L-Lysine. meso-2,6-Diaminoheptanedioate <=> L-Lysine + CO2 (R00451, EC 4.1.1.20). Catalysed by diaminopimelate decarboxylase: lysA (QNO14_03835).

## Heme biosynthesis, plants and bacteria, glutamate => heme (module M00121, partly present)
1) L-Glutamate <=> L-Glutamyl-tRNA(Glu). tRNA(Glu) + L-Glutamate + ATP <=> L-Glutamyl-tRNA(Glu) + Diphosphate + AMP (R05578, EC 6.1.1.17). Catalysed by glutamyl-tRNA synthetase: gltX (QNO14_08060).
2) L-Glutamyl-tRNA(Glu) <=> (S)-4-Amino-5-oxopentanoate. Reaction R04109.
3) (S)-4-Amino-5-oxopentanoate <=> 5-Aminolevulinate. 5-Aminolevulinate <=> (S)-4-Amino-5-oxopentanoate (R02272, EC 5.4.3.8). Catalysed by glutamate-1-semialdehyde 2,1-aminomutase: hemL (QNO14_13985).
4) 5-Aminolevulinate <=> Porphobilinogen. 2 5-Aminolevulinate <=> Porphobilinogen + 2 H2O (R00036, EC 4.2.1.24). Catalysed by porphobilinogen synthase: hemB (QNO14_13990).
5) Porphobilinogen <=> Hydroxymethylbilane. 4 Porphobilinogen + H2O <=> Hydroxymethylbilane + 4 Ammonia (R00084, EC 2.5.1.61). Catalysed by hydroxymethylbilane synthase: hemC (QNO14_14000).
6) Hydroxymethylbilane <=> Uroporphyrinogen III. Reaction R03165.
7) Uroporphyrinogen III <=> Coproporphyrinogen III. Uroporphyrinogen III <=> Coproporphyrinogen III + 4 CO2 (R03197, EC 4.1.1.37). Catalysed by uroporphyrinogen decarboxylase: hemE (QNO14_14030).
8) Coproporphyrinogen III <=> Protoporphyrinogen IX. Reaction R03220 or R06895.
9) Protoporphyrinogen IX <=> Protoporphyrin. Protoporphyrinogen IX + 3 Oxygen <=> Protoporphyrin + 3 Hydrogen peroxide (R03222, EC 1.3.3.4). Catalysed by protoporphyrinogen/coproporphyrinogen III oxidase: hemG (QNO14_14025).
10) Protoporphyrin <=> Heme. Reaction R00310.

## Trehalose biosynthesis, D-glucose-1P => trehalose (module M00565, partly present)
1) D-Glucose 1-phosphate <=> ADP-glucose. ATP + D-Glucose 1-phosphate <=> Diphosphate + ADP-glucose (R00948, EC 2.7.7.27). Catalysed by glucose-1-phosphate adenylyltransferase: glgC (QNO14_05740).
2) ADP-glucose <=> Amylose. Reaction R02421.
3) Amylose <=> Starch (R02110, EC 2.4.1.18). Catalysed by 1,4-alpha-glucan branching enzyme: glgB (QNO14_07690).
4) Starch <=> Maltodextrin. Starch + n H2O <=> (n+1) Maltodextrin (R11261, EC 3.2.1.68). Catalysed by isoamylase: glgX (QNO14_01535), glgX (QNO14_07680).
5) Maltodextrin <=> 1-alpha-D-[(1->4)-alpha-D-Glucosyl](n-1)-alpha-D-glucopyranoside (R01824, EC 5.4.99.15). Catalysed by (1->4)-alpha-D-glucan 1-alpha-D-glucosylmutase: treY (QNO14_01540).
6) 1-alpha-D-[(1->4)-alpha-D-Glucosyl](n-1)-alpha-D-glucopyranoside <=> alpha,alpha-Trehalose. 1-alpha-D-[(1->4)-alpha-D-Glucosyl](n-1)-alpha-D-glucopyranoside + H2O <=> alpha,alpha-Trehalose + Maltodextrin (R11256, EC 3.2.1.141). Catalysed by maltooligosyltrehalose trehalohydrolase: treZ (QNO14_01545).

## Threonine biosynthesis, aspartate => homoserine => threonine (module M00018, partly present)
1) L-Aspartate <=> 4-Phospho-L-aspartate. Reaction R00480.
2) 4-Phospho-L-aspartate <=> L-Aspartate 4-semialdehyde. Reaction R02291 (QNO14_11000), as in step 2 of module M00527.
3) L-Aspartate 4-semialdehyde <=> L-Homoserine. Reaction R01773 or R01775.
4) L-Homoserine <=> O-Phospho-L-homoserine. ATP + L-Homoserine <=> ADP + O-Phospho-L-homoserine (R01771, EC 2.7.1.39). Catalysed by homoserine kinase: thrB (QNO14_03850).
5) O-Phospho-L-homoserine <=> L-Threonine. O-Phospho-L-homoserine + H2O <=> L-Threonine + Orthophosphate (R01466, EC 4.2.3.1). Catalysed by threonine synthase: thrC (QNO14_03845).

## Further reactions
- Isochorismate <=> 2-Succinyl-5-enolpyruvyl-6-hydroxy-3-cyclohexene-1-carboxylate. Isochorismate + 2-Oxoglutarate <=> 2-Succinyl-5-enolpyruvyl-6-hydroxy-3-cyclohexene-1-carboxylate + CO2 (R08165, EC 2.2.1.9). Catalysed by 2-succinyl-5-enolpyruvyl-6-hydroxy-3-cyclohexene-1-carboxylate synthase: QNO14_11935.
- (1R,6R)-6-Hydroxy-2-succinylcyclohexa-2,4-diene-1-carboxylate <=> 2-Succinylbenzoate. 2-Succinylbenzoate + H2O <=> (1R,6R)-6-Hydroxy-2-succinylcyclohexa-2,4-diene-1-carboxylate (R04031, EC 4.2.1.113). Catalysed by o-succinylbenzoate synthase: menC (QNO14_00975).
- Hydrogen peroxide <=> Oxygen. 2 Hydrogen peroxide <=> Oxygen + 2 H2O (R00009, EC 1.11.1.6). Catalysed by catalase: QNO14_05525, QNO14_11430.
- Glycine <=> L-Serine. 5,10-Methylenetetrahydrofolate + Glycine + H2O <=> Tetrahydrofolate + L-Serine (R00945, EC 2.1.2.1). Catalysed by glycine hydroxymethyltransferase: glyA (QNO14_02845).
- Glycine <=> Ammonia. Glycine + Tetrahydrofolate + NAD+ <=> 5,10-Methylenetetrahydrofolate + Ammonia + CO2 + NADH + H+ (R01221, EC 1.4.1.27). Catalysed by glycine cleavage system P protein (glycine dehydrogenase): gcvP (QNO14_08780); dihydrolipoyl dehydrogenase: lpdA (QNO14_05120), lpdA (QNO14_06600); glycine cleavage system T protein (aminomethyltransferase): gcvT (QNO14_08790); glycine cleavage system H protein: gcvH (QNO14_08785).
- GTP <=> 2,5-Diamino-6-(5-phospho-D-ribosylamino)pyrimidin-4(3H)-one. GTP + 4 H2O <=> Formate + 2,5-Diamino-6-(5-phospho-D-ribosylamino)pyrimidin-4(3H)-one + 2 Orthophosphate (R00425, EC 3.5.4.25). Catalysed by 3,4-dihydroxy 2-butanone 4-phosphate synthase / GTP cyclohydrolase II: ribA (QNO14_02970).
- 2,5-Diamino-6-(5-phospho-D-ribosylamino)pyrimidin-4(3H)-one <=> 5-Amino-6-(5'-phosphoribosylamino)uracil. 2,5-Diamino-6-(5-phospho-D-ribosylamino)pyrimidin-4(3H)-one + H2O <=> 5-Amino-6-(5'-phosphoribosylamino)uracil + Ammonia (R03459, EC 3.5.4.26). Catalysed by diaminohydroxyphosphoribosylaminopyrimidine deaminase / 5-amino-6-(5-phosphoribosylamino)uracil reductase: ribD (QNO14_02980).
- 5-Amino-6-(5'-phosphoribosylamino)uracil <=> 5-Amino-6-(5'-phospho-D-ribitylamino)uracil. 5-Amino-6-(5'-phospho-D-ribitylamino)uracil + NADP+ <=> 5-Amino-6-(5'-phosphoribosylamino)uracil + NADPH + H+ (R03458, EC 1.1.1.193). Catalysed by diaminohydroxyphosphoribosylaminopyrimidine deaminase / 5-amino-6-(5-phosphoribosylamino)uracil reductase: ribD.
- D-Ribulose 5-phosphate <=> L-3,4-Dihydroxybutan-2-one 4-phosphate. D-Ribulose 5-phosphate <=> L-3,4-Dihydroxybutan-2-one 4-phosphate + Formate (R07281, EC 4.1.99.12). Catalysed by 3,4-dihydroxy 2-butanone 4-phosphate synthase / GTP cyclohydrolase II: ribA.
- 5-Amino-6-(1-D-ribitylamino)uracil + L-3,4-Dihydroxybutan-2-one 4-phosphate <=> 6,7-Dimethyl-8-(D-ribityl)lumazine. 5-Amino-6-(1-D-ribitylamino)uracil + L-3,4-Dihydroxybutan-2-one 4-phosphate <=> 6,7-Dimethyl-8-(D-ribityl)lumazine + 2 H2O + Orthophosphate (R04457, EC 2.5.1.78). Catalysed by 6,7-dimethyl-8-ribityllumazine synthase: ribH (QNO14_02965).
